Ether lipid metabolism in an organism or community that the file does not name
Subsystem of HOT1A3_Majority_nogap_model_SEED_model (wosnat/HOT1A3-model), a genome-scale metabolic model of an organism or community that the file does not name. It holds 5 reactions and 7 genes.
The model file names no subsystems; reactions are grouped by the subsystem or pathway that their identifiers have in BiGG, VMH, KEGG or MetaCyc, so a group may be only a fragment of its pathway.

reaction | equation | compartment | EC | gene rule | PMID
rxn07259_c0: rxn07259 | Acyl-CoA + 1-(1-Alkenyl)-sn-glycero-3-phosphate → CoA + H+ + 2-Acyl-1-(1-alkenyl)-sn-glycero-3-phosphate | cytosol_0 | 2.3.1.- | ACZ81_RS05380 or ACZ81_RS04785 or ACZ81_RS05590 or ACZ81_RS13790 | -
rxn07262_c0: rxn07262 | H2O + H+ + Plasmenylethanolamine ⇌ Aminoethanol + 2-Acyl-1-(1-alkenyl)-sn-glycero-3-phosphate | cytosol_0 | 3.1.4.4 | ACZ81_RS16140 | -
rxn06664_c0: Acyl CoA 1 alkyl sn glycero 3 phosphate 2 O acyltransferase | Acyl-CoA + 1-Alkyl-sn-glycero-3-phosphate → CoA + H+ + 2-Acyl-1-alkyl-sn-glycero-3-phosphate | cytosol_0 | 2.3.1.- | ACZ81_RS05380 or ACZ81_RS05590 or ACZ81_RS04785 or ACZ81_RS13790 | -
rxn07256_c0: Plasmenylethanolamine 2-acylhydrolase | H2O + Plasmenylethanolamine ⇌ Carboxylic acid + H+ + 1-Alkenylglycerophosphoethanolamine | cytosol_0 | 3.1.1.4 | ACZ81_RS13410 or ACZ81_RS12525 | -
rxn07264_c0: Plasmanylcholine 2-acylhydrolase | H2O + 1-Radyl-2-acyl-sn-glycero-3-phosphocholine ⇌ Carboxylic acid + H+ + 1-Alkyl-sn-glycero-3-phosphocholine | cytosol_0 | 3.1.1.4 | ACZ81_RS13410 or ACZ81_RS12525 | -